# Microbial metabolism in diverse environments - Vibrio syngnathi (part 2 of 2)
KEGG pathway vsy01120
Organism: Vibrio syngnathi (Prokaryotes > Bacteria > other Gammaproteobacteria > Vibrio)
The steps and any description are KEGG's general ones. This genome's genes are matched to them by orthology.

Further reactions
  D-Fructose 6-phosphate <=> D-Fructose 1,6-bisphosphate. ATP + D-Fructose 6-phosphate <=> ADP + D-Fructose 1,6-bisphosphate (R00756, EC 2.7.1.11). Catalysed by 6-phosphofructokinase 1: pfkA (K08M4_02100).
  Oxaloacetate <=> Phosphoenolpyruvate. ATP + Oxaloacetate <=> ADP + Phosphoenolpyruvate + CO2 (R00341, EC 4.1.1.49). Catalysed by phosphoenolpyruvate carboxykinase (ATP): pckA (K08M4_28480).
  (S)-Malate <=> Pyruvate + CO2. (S)-Malate + NADP+ <=> Pyruvate + CO2 + NADPH + H+ (R00216, EC 1.1.1.40). Catalysed by malate dehydrogenase (oxaloacetate-decarboxylating)(NADP+): maeB (K08M4_02260).
  Acetaldehyde <=> Acetate. Acetaldehyde + NADP+ + H2O <=> Acetate + NADPH + H+ (R00711, EC 1.2.1.-). Catalysed by aldehyde dehydrogenase: aldB (K08M4_42030).
  Glycolate <=> Glyoxylate. Glycolate + NAD+ <=> Glyoxylate + NADH + H+ (R00717, EC 1.1.1.29). Catalysed by glycerate dehydrogenase: K08M4_26120.
  Fumarate + Acetoacetate <=> 4-Fumarylacetoacetate. Acetoacetate + Fumarate <=> 4-Fumarylacetoacetate + H2O (R01364, EC 3.7.1.2). Catalysed by fumarylacetoacetate (FAA) hydrolase: K08M4_43540.
  (S)-Malate <=> Glyoxylate. (S)-Malate + CoA <=> Acetyl-CoA + H2O + Glyoxylate (R00472, EC 2.3.3.9). Catalysed by malate synthase: glcB_1 (K08M4_32420).
  Pyruvate <=> Phosphoenolpyruvate. ATP + Pyruvate <=> ADP + Phosphoenolpyruvate (R00200, EC 2.7.1.40). Catalysed by pyruvate kinase: pykA (K08M4_10370), pykF (K08M4_25750).
  Phosphonoacetaldehyde <=> Acetaldehyde. Phosphonoacetaldehyde + H2O <=> Acetaldehyde + Orthophosphate (R00747, EC 3.11.1.1). Catalysed by phosphonoacetaldehyde hydrolase: phnX (K08M4_33650).
  Pyruvate <=> Acetyl-CoA. Pyruvate + CoA + NAD+ <=> Acetyl-CoA + CO2 + NADH + H+ (R00209, EC 1.2.1.104). Catalysed by pyruvate dehydrogenase E1 component: aceE (K08M4_05590); dihydrolipoyl dehydrogenase: K08M4_02390, K08M4_05610; pyruvate dehydrogenase E2 component (dihydrolipoyllysine-residue acetyltransferase): aceF (K08M4_05600).
  Pyruvate <=> Acetyl-CoA. Acetyl-CoA + Formate <=> CoA + Pyruvate (R00212, EC 2.3.1.54). Catalysed by formate C-acetyltransferase: K08M4_10510.
  Succinate semialdehyde <=> Succinate. Succinate semialdehyde + NAD+ + H2O <=> Succinate + NADH + H+ (R00713, EC 1.2.1.16). Catalysed by succinate-semialdehyde dehydrogenase / glutarate-semialdehyde dehydrogenase: davD.
  Succinate semialdehyde <=> Succinate. Succinate semialdehyde + NADP+ + H2O <=> Succinate + NADPH + H+ (R00714, EC 1.2.1.16, 1.2.1.79). Catalysed by succinate-semialdehyde dehydrogenase / glutarate-semialdehyde dehydrogenase: davD.
  L-Glutamate <=> L-Glutamine. 2 L-Glutamate + NADP+ <=> L-Glutamine + 2-Oxoglutarate + NADPH + H+ (R00114, EC 1.4.1.13). Catalysed by glutamate synthase (NADPH) large chain: gltB_1, gltB_3; glutamate synthase (NADPH) small chain: gltB_2, gltD.
  L-Glutamate <=> 2-Oxoglutarate. L-Glutamate + NAD+ + H2O <=> 2-Oxoglutarate + Ammonia + NADH + H+ (R00243, EC 1.4.1.2). Catalysed by glutamate dehydrogenase: gdhB (K08M4_15660).
  2-Oxoglutarate <=> Succinyl-CoA. 2-Oxoglutarate + CoA + NAD+ <=> Succinyl-CoA + CO2 + NADH + H+ (R08549, EC 1.2.1.105). Catalysed by 2-oxoglutarate dehydrogenase E1 component: sucA (K08M4_21240); dihydrolipoyl dehydrogenase: K08M4_02390, K08M4_05610; 2-oxoglutarate dehydrogenase E2 component (dihydrolipoamide succinyltransferase): sucB (K08M4_21230).
  L-Glutamate <=> L-Glutamyl-tRNA(Glu). tRNA(Glu) + L-Glutamate + ATP <=> L-Glutamyl-tRNA(Glu) + Diphosphate + AMP (R05578, EC 6.1.1.17). Catalysed by glutamyl-tRNA synthetase: gltX (K08M4_07750).
  L-Glutamyl-tRNA(Glu) <=> (S)-4-Amino-5-oxopentanoate. L-Glutamyl-tRNA(Glu) + NADPH + H+ <=> (S)-4-Amino-5-oxopentanoate + tRNA(Glu) + NADP+ (R04109, EC 1.2.1.70). Catalysed by glutamyl-tRNA reductase: hemA (K08M4_07580).
  (S)-4-Amino-5-oxopentanoate <=> 5-Aminolevulinate. 5-Aminolevulinate <=> (S)-4-Amino-5-oxopentanoate (R02272, EC 5.4.3.8). Catalysed by glutamate-1-semialdehyde 2,1-aminomutase: hemL (K08M4_06000).
  5-Aminolevulinate <=> Porphobilinogen. 2 5-Aminolevulinate <=> Porphobilinogen + 2 H2O (R00036, EC 4.2.1.24). Catalysed by porphobilinogen synthase: hemB (K08M4_28700).
  Porphobilinogen <=> Hydroxymethylbilane. 4 Porphobilinogen + H2O <=> Hydroxymethylbilane + 4 Ammonia (R00084, EC 2.5.1.61). Catalysed by hydroxymethylbilane synthase: hemC (K08M4_00800).
  Hydroxymethylbilane <=> Uroporphyrinogen III. Hydroxymethylbilane <=> Uroporphyrinogen III + H2O (R03165, EC 4.2.1.75). Catalysed by uroporphyrinogen-III synthase: hemD (K08M4_00790).
  Uroporphyrinogen III <=> Precorrin 2. 2 S-Adenosyl-L-methionine + Uroporphyrinogen III <=> 2 S-Adenosyl-L-homocysteine + Precorrin 2 (R03194, EC 2.1.1.107). Catalysed by uroporphyrin-III C-methyltransferase: cysG_2 (K08M4_35890), sumT (K08M4_36290); uroporphyrin-III C-methyltransferase: hemX (K08M4_00780).
  Isocitrate <=> Glyoxylate. Isocitrate <=> Succinate + Glyoxylate (R00479, EC 4.1.3.1). Catalysed by isocitrate/methylisocitrate lyase: K08M4_32400.
  3-Phospho-D-glycerate <=> 3-Phosphonooxypyruvate. 3-Phospho-D-glycerate + NAD+ <=> 3-Phosphonooxypyruvate + NADH + H+ (R01513, EC 1.1.1.95). Catalysed by D-3-phosphoglycerate dehydrogenase / 2-oxoglutarate reductase: serA (K08M4_04670), slcC (K08M4_14030).
  Glycerone phosphate <=> Methylglyoxal. Glycerone phosphate <=> Methylglyoxal + Orthophosphate (R01016, EC 4.2.3.3). Catalysed by methylglyoxal synthase: mgsA (K08M4_39160).
  D-Ribose 5-phosphate <=> 5-Phospho-alpha-D-ribose 1-diphosphate. ATP + D-Ribose 5-phosphate <=> AMP + 5-Phospho-alpha-D-ribose 1-diphosphate (R01049, EC 2.7.6.1). Catalysed by ribose-phosphate pyrophosphokinase: prs (K08M4_07550).
  Glutaconyl-1-CoA <=> Crotonoyl-CoA. Glutaconyl-1-CoA <=> Crotonoyl-CoA + CO2 (R03028, EC 1.3.8.6, 7.2.4.5). Catalysed by carboxybiotin decarboxylase: gcdB (K08M4_05350).
  L-Serine <=> O-Acetyl-L-serine. L-Serine + Acetyl-CoA <=> O-Acetyl-L-serine + CoA (R00586, EC 2.3.1.30). Catalysed by serine O-acetyltransferase: cysE (K08M4_27740).
  Hydrogen sulfide + O-Acetyl-L-serine <=> Acetate + L-Cysteine. O-Acetyl-L-serine + Hydrogen sulfide <=> L-Cysteine + Acetate (R00897, EC 2.5.1.47). Catalysed by cysteine synthase: cysK_1 (K08M4_20560), cysK_2 (K08M4_21880).
  L-Serine <=> 5,10-Methylenetetrahydromethanopterin. L-Serine + 5,6,7,8-Tetrahydromethanopterin <=> 5,10-Methylenetetrahydromethanopterin + Glycine + H2O (R09099, EC 2.1.2.1). Catalysed by glycine hydroxymethyltransferase: glyA__1, glyA__3.
  2-Phospho-D-glycerate <=> 3-Phospho-D-glycerate (R01518, EC 5.4.2.12). Catalysed by 2,3-bisphosphoglycerate-independent phosphoglycerate mutase: gpmI (K08M4_27460).
  alpha-D-Glucose 6-phosphate <=> beta-D-Fructose 6-phosphate (R02740, EC 5.3.1.9). Catalysed by glucose-6-phosphate isomerase: pgi.
  Homogentisate <=> 4-Maleylacetoacetate. Homogentisate + Oxygen <=> 4-Maleylacetoacetate (R02519, EC 1.13.11.5). Catalysed by homogentisate 1,2-dioxygenase: hmgA (K08M4_43550).
  4-Maleylacetoacetate <=> 4-Fumarylacetoacetate (R03181, EC 5.2.1.2). Catalysed by maleylacetoacetate isomerase: nagL (K08M4_43530).
  4-Hydroxybenzoate <=> Phenol. 4-Hydroxybenzoate <=> Phenol + CO2 (R01238, EC 4.1.1.61). Catalysed by flavin prenyltransferase: K08M4_03440.
  Formate <=> CO2. Formate + NAD+ <=> H+ + CO2 + NADH (R00519, EC 1.17.1.9). Catalysed by formate dehydrogenase major subunit: K08M4_15130; formate dehydrogenase iron-sulfur subunit: K08M4_15140; formate dehydrogenase subunit gamma: fdnI (K08M4_15150).
  S-(Hydroxymethyl)glutathione <=> S-Formylglutathione. S-(Hydroxymethyl)glutathione + NAD+ <=> S-Formylglutathione + NADH + H+ (R06983, EC 1.1.1.284). Catalysed by S-(hydroxymethyl)glutathione dehydrogenase / alcohol dehydrogenase: frmA (K08M4_41990).
  S-Formylglutathione <=> Formate. S-Formylglutathione + H2O <=> Formate + Glutathione (R00527, EC 3.1.2.12). Catalysed by S-formylglutathione hydrolase: yeiG (K08M4_42000).
  D-Gluconic acid <=> 6-Phospho-D-gluconate. ATP + D-Gluconic acid <=> ADP + 6-Phospho-D-gluconate (R01737, EC 2.7.1.12). Catalysed by gluconokinase: gntK (K08M4_33770).
  L-Aspartate 4-semialdehyde <=> (2S,4S)-4-Hydroxy-2,3,4,5-tetrahydrodipicolinate. L-Aspartate 4-semialdehyde + Pyruvate <=> (2S,4S)-4-Hydroxy-2,3,4,5-tetrahydrodipicolinate + H2O (R10147, EC 4.3.3.7). Catalysed by 4-hydroxy-tetrahydrodipicolinate synthase: dapA (K08M4_22090).
  3-Hydroxypimeloyl-CoA <=> 3-Oxopimeloyl-CoA. 3-Hydroxypimeloyl-CoA + NAD+ <=> 3-Oxopimeloyl-CoA + NADH + H+ (R05305, EC 1.1.1.35). Catalysed by 3-hydroxyacyl-CoA dehydrogenase / enoyl-CoA hydratase / 3-hydroxybutyryl-CoA epimerase: fadJ; 3-hydroxyacyl-CoA dehydrogenase / enoyl-CoA hydratase / 3-hydroxybutyryl-CoA epimerase / enoyl-CoA isomerase: fadB.
  3-Oxopimeloyl-CoA <=> Glutaryl-CoA. 3-Oxopimeloyl-CoA + CoA <=> Glutaryl-CoA + Acetyl-CoA (R05586, EC 2.3.1.16). Catalysed by acetyl-CoA acyltransferase: fadA, fadI.
  Ammonia <=> L-Glutamine. ATP + L-Glutamate + Ammonia <=> ADP + Orthophosphate + L-Glutamine (R00253, EC 6.3.1.2). Catalysed by glutamine synthetase: glnA (K08M4_28560).
  3'-Phosphoadenylyl sulfate <=> Adenylyl sulfate. 3'-Phosphoadenylyl sulfate + H2O <=> Adenylyl sulfate + Orthophosphate (R00508, EC 3.1.3.7). Catalysed by 3'(2'), 5'-bisphosphate nucleotidase: cysQ (K08M4_28330).
  O-Succinyl-L-homoserine + Hydrogen sulfide <=> L-Homocysteine + Succinate (R01288, EC 2.5.1.48). Catalysed by cystathionine gamma-synthase: metB (K08M4_02280).
  Thiosulfate <=> Sulfite. Thiosulfate + Cyanide ion <=> Sulfite + Thiocyanate (R01931, EC 2.8.1.1). Catalysed by thiosulfate/3-mercaptopyruvate sulfurtransferase: sseA (K08M4_34520); thiosulfate sulfurtransferase: glpE_1 (K08M4_01130); thiosulfate sulfurtransferase: pspE (K08M4_18200).
  Parapyruvate <=> Pyruvate. Parapyruvate <=> 2 Pyruvate (R00008, EC 4.1.3.17). Catalysed by 4-hydroxy-4-methyl-2-oxoglutarate aldolase: proA_2 (K08M4_14170).
  Carbamoyl phosphate <=> Ammonia + CO2. ATP + Ammonia + HCO3- <=> ADP + Carbamoyl phosphate + H2O (R00150, EC 2.7.2.2). Catalysed by carbamate kinase: arcC2_1 (K08M4_01980), arcC2_2 (K08M4_43520).
  D-Glucose 1-phosphate <=> UDP-glucose. UTP + D-Glucose 1-phosphate <=> Diphosphate + UDP-glucose (R00289, EC 2.7.7.9). Catalysed by UTP--glucose-1-phosphate uridylyltransferase: gtaB (K08M4_26440).
  4-Carboxy-4-hydroxy-2-oxoadipate <=> Pyruvate + Oxaloacetate. 4-Carboxy-4-hydroxy-2-oxoadipate <=> Oxaloacetate + Pyruvate (R00350, EC 4.1.3.17). Catalysed by 4-hydroxy-4-methyl-2-oxoglutarate aldolase: proA_2.
  O-Phospho-L-serine <=> L-Serine. O-Phospho-L-serine + H2O <=> L-Serine + Orthophosphate (R00582, EC 3.1.3.3). Catalysed by phosphoserine phosphatase: serB (K08M4_06470).
  (R)-Lactate <=> Pyruvate. (R)-Lactate + NAD+ <=> Pyruvate + NADH + H+ (R00704, EC 1.1.1.28). Catalysed by D-lactate dehydrogenase: ldhA (K08M4_31340).
  Ethanol <=> Acetaldehyde. Ethanol + NAD+ <=> Acetaldehyde + NADH + H+ (R00754, EC 1.1.1.1). Catalysed by S-(hydroxymethyl)glutathione dehydrogenase / alcohol dehydrogenase: frmA; acetaldehyde dehydrogenase / alcohol dehydrogenase: adhE; alcohol dehydrogenase: adhB (K08M4_34170).
  D-Fructose 1-phosphate <=> Glycerone phosphate. D-Fructose 1-phosphate <=> Glycerone phosphate + D-Glyceraldehyde (R02568, EC 4.1.2.13). Catalysed by fructose-bisphosphate aldolase, class II: fbaA.
  alpha-D-Glucose <=> beta-D-Glucose (R01602, EC 5.1.3.3). Catalysed by aldose 1-epimerase: galM (K08M4_42390).
  D-Glucose 1-phosphate <=> alpha-D-Glucose 6-phosphate (R00959, EC 5.4.2.2). Catalysed by phosphoglucomutase: pgm (K08M4_21320).
  Butanal <=> Butanoyl-CoA. Butanal + CoA + NAD+ <=> Butanoyl-CoA + NADH + H+ (R01172, EC 1.2.1.10). Catalysed by acetaldehyde dehydrogenase / alcohol dehydrogenase: adhE.
  Butanoyl-CoA <=> Crotonoyl-CoA. Butanoyl-CoA + NAD+ <=> Crotonoyl-CoA + NADH + H+ (R01171, EC 1.3.1.44). Catalysed by enoyl-[acyl-carrier protein] reductase / trans-2-enoyl-CoA reductase (NAD+): K08M4_17380, K08M4_37190.
  Benzoyl phosphate <=> Benzoate. Benzoyl phosphate + H2O <=> Benzoate + Orthophosphate (R01421, EC 3.6.1.7). Catalysed by acylphosphatase: acyP (K08M4_15900).
  Pyridoxamine <=> Pyridoxal. Pyridoxamine + H2O + Oxygen <=> Pyridoxal + Ammonia + Hydrogen peroxide (R01710, EC 1.4.3.5). Catalysed by pyridoxamine 5'-phosphate oxidase: pdxH (K08M4_30210).
  Pyridoxine <=> Pyridoxal. Pyridoxine + Oxygen <=> Pyridoxal + Hydrogen peroxide (R01711, EC 1.4.3.5). Catalysed by pyridoxamine 5'-phosphate oxidase: pdxH.
  L-Homoserine <=> O-Phospho-L-homoserine. ATP + L-Homoserine <=> ADP + O-Phospho-L-homoserine (R01771, EC 2.7.1.39). Catalysed by homoserine kinase: thrB (K08M4_24870).
  O-Phospho-L-homoserine <=> L-Threonine. O-Phospho-L-homoserine + H2O <=> L-Threonine + Orthophosphate (R01466, EC 4.2.3.1). Catalysed by threonine synthase: thrC (K08M4_24860).
  L-Threonine <=> Glycine. L-Threonine <=> Glycine + Acetaldehyde (R00751, EC 4.1.2.48). Catalysed by threonine aldolase: ltaE (K08M4_35660).
  L-Homoserine <=> L-Aspartate 4-semialdehyde. L-Homoserine + NAD+ <=> L-Aspartate 4-semialdehyde + NADH + H+ (R01773, EC 1.1.1.3). Catalysed by bifunctional aspartokinase / homoserine dehydrogenase 1: thrA; bifunctional aspartokinase / homoserine dehydrogenase 2: metL.
  L-Homoserine <=> L-Aspartate 4-semialdehyde. L-Homoserine + NADP+ <=> L-Aspartate 4-semialdehyde + NADPH + H+ (R01775, EC 1.1.1.3). Catalysed by bifunctional aspartokinase / homoserine dehydrogenase 1: thrA; bifunctional aspartokinase / homoserine dehydrogenase 2: metL.
  L-Homoserine <=> O-Succinyl-L-homoserine. Succinyl-CoA + L-Homoserine <=> CoA + O-Succinyl-L-homoserine (R01777, EC 2.3.1.46). Catalysed by homoserine O-succinyltransferase/O-acetyltransferase: metA (K08M4_13380).
  Trimethylamine N-oxide <=> Trimethylamine. Trimethylamine + 2 Ferricytochrome c + H2O <=> Trimethylamine N-oxide + 2 Ferrocytochrome c + 2 H+ (R02560, EC 1.7.2.3). Catalysed by trimethylamine-N-oxide reductase (cytochrome c): K08M4_18820.
  N-Succinyl-LL-2,6-diaminoheptanedioate <=> LL-2,6-Diaminoheptanedioate. N-Succinyl-LL-2,6-diaminoheptanedioate + H2O <=> Succinate + LL-2,6-Diaminoheptanedioate (R02734, EC 3.5.1.18). Catalysed by succinyl-diaminopimelate desuccinylase: dapE_1 (K08M4_22050).
  LL-2,6-Diaminoheptanedioate <=> meso-2,6-Diaminoheptanedioate (R02735, EC 5.1.1.7). Catalysed by diaminopimelate epimerase: dapF (K08M4_00840).
  meso-2,6-Diaminoheptanedioate <=> L-Lysine. meso-2,6-Diaminoheptanedioate <=> L-Lysine + CO2 (R00451, EC 4.1.1.20). Catalysed by diaminopimelate decarboxylase: lysA (K08M4_00830).
  D-Fructose <=> D-Fructose 1-phosphate. Protein N(pi)-phospho-L-histidine + D-Fructose <=> Protein histidine + D-Fructose 1-phosphate (R03232, EC 2.7.1.202). Catalysed by fructose PTS system EIIA component: manP_4 (K08M4_41930); fructose PTS system EIIB component: manP_2 (K08M4_41880); fructose PTS system EIIBC or EIIC component: fruA (K08M4_39040).
  7-Methyl-3-oxo-6-octenoyl-CoA <=> 5-Methylhex-4-enoyl-CoA + Acetyl-CoA. 7-Methyl-3-oxo-6-octenoyl-CoA + CoA <=> 5-Methylhex-4-enoyl-CoA + Acetyl-CoA (R08091, EC 2.3.1.16). Catalysed by acetyl-CoA acyltransferase: fadA, fadI.
  (2E)-5-Methylhexa-2,4-dienoyl-CoA <=> 3-Hydroxy-5-methylhex-4-enoyl-CoA. (2E)-5-Methylhexa-2,4-dienoyl-CoA + H2O <=> 3-Hydroxy-5-methylhex-4-enoyl-CoA (R08093, EC 4.2.1.17). Catalysed by 3-hydroxyacyl-CoA dehydrogenase / enoyl-CoA hydratase / 3-hydroxybutyryl-CoA epimerase: fadJ; 3-hydroxyacyl-CoA dehydrogenase / enoyl-CoA hydratase / 3-hydroxybutyryl-CoA epimerase / enoyl-CoA isomerase: fadB.
  3-Hydroxy-5-methylhex-4-enoyl-CoA <=> 5-Methyl-3-oxo-4-hexenoyl-CoA. 3-Hydroxy-5-methylhex-4-enoyl-CoA + NAD+ <=> 5-Methyl-3-oxo-4-hexenoyl-CoA + NADH + H+ (R08094, EC 1.1.1.35). Catalysed by 3-hydroxyacyl-CoA dehydrogenase / enoyl-CoA hydratase / 3-hydroxybutyryl-CoA epimerase: fadJ; 3-hydroxyacyl-CoA dehydrogenase / enoyl-CoA hydratase / 3-hydroxybutyryl-CoA epimerase / enoyl-CoA isomerase: fadB.
  5-Methyl-3-oxo-4-hexenoyl-CoA <=> 3-Methylcrotonyl-CoA. 5-Methyl-3-oxo-4-hexenoyl-CoA + CoA <=> 3-Methylcrotonyl-CoA + Acetyl-CoA (R08095, EC 2.3.1.16). Catalysed by acetyl-CoA acyltransferase: fadA, fadI.
  2-Aminoethylphosphonate <=> Phosphonoacetaldehyde. 2-Aminoethylphosphonate + Pyruvate <=> Phosphonoacetaldehyde + L-Alanine (R04152, EC 2.6.1.37). Catalysed by 2-aminoethylphosphonate-pyruvate transaminase: phnW (K08M4_33670).
  O-Phospho-L-serine <=> 3-Phosphonooxypyruvate. O-Phospho-L-serine + 2-Oxoglutarate <=> 3-Phosphonooxypyruvate + L-Glutamate (R04173, EC 2.6.1.52). Catalysed by phosphoserine aminotransferase: serC (K08M4_17230).
  2,3,4,5-Tetrahydrodipicolinate <=> (2S,4S)-4-Hydroxy-2,3,4,5-tetrahydrodipicolinate. 2,3,4,5-Tetrahydrodipicolinate + NAD+ + H2O <=> (2S,4S)-4-Hydroxy-2,3,4,5-tetrahydrodipicolinate + NADH + H+ (R04198, EC 1.17.1.8). Catalysed by 4-hydroxy-tetrahydrodipicolinate reductase: dapB (K08M4_25100).
  2,3,4,5-Tetrahydrodipicolinate <=> (2S,4S)-4-Hydroxy-2,3,4,5-tetrahydrodipicolinate. 2,3,4,5-Tetrahydrodipicolinate + NADP+ + H2O <=> (2S,4S)-4-Hydroxy-2,3,4,5-tetrahydrodipicolinate + NADPH + H+ (R04199, EC 1.17.1.8). Catalysed by 4-hydroxy-tetrahydrodipicolinate reductase: dapB.
  2,3,4,5-Tetrahydrodipicolinate <=> N-Succinyl-2-L-amino-6-oxoheptanedioate. Succinyl-CoA + 2,3,4,5-Tetrahydrodipicolinate + H2O <=> CoA + N-Succinyl-2-L-amino-6-oxoheptanedioate (R04365, EC 2.3.1.117). Catalysed by 2,3,4,5-tetrahydropyridine-2,6-dicarboxylate N-succinyltransferase: dapD (K08M4_23290).
  N-Succinyl-LL-2,6-diaminoheptanedioate <=> N-Succinyl-2-L-amino-6-oxoheptanedioate. N-Succinyl-LL-2,6-diaminoheptanedioate + 2-Oxoglutarate <=> N-Succinyl-2-L-amino-6-oxoheptanedioate + L-Glutamate (R04475, EC 2.6.1.17). Catalysed by acetylornithine/N-succinyldiaminopimelate aminotransferase: aruC (K08M4_02580).
  trans-3-Chloro-2-propene-1-ol <=> trans-3-Chloroallyl aldehyde. trans-3-Chloro-2-propene-1-ol + NAD+ <=> trans-3-Chloroallyl aldehyde + NADH + H+ (R05233, EC 1.1.1.1). Catalysed by S-(hydroxymethyl)glutathione dehydrogenase / alcohol dehydrogenase: frmA; acetaldehyde dehydrogenase / alcohol dehydrogenase: adhE; alcohol dehydrogenase: adhB.
  cis-3-Chloro-2-propene-1-ol <=> cis-3-Chloroallyl aldehyde. cis-3-Chloro-2-propene-1-ol + NAD+ <=> cis-3-Chloroallyl aldehyde + NADH + H+ (R05234, EC 1.1.1.1). Catalysed by S-(hydroxymethyl)glutathione dehydrogenase / alcohol dehydrogenase: frmA; acetaldehyde dehydrogenase / alcohol dehydrogenase: adhE; alcohol dehydrogenase: adhB.
  Benzoylacetyl-CoA <=> Benzoyl-CoA. Benzoylacetyl-CoA + CoA <=> Benzoyl-CoA + Acetyl-CoA (R05506, EC 2.3.1.16). Catalysed by acetyl-CoA acyltransferase: fadA, fadI.
  D-Mannonate <=> 2-Dehydro-3-deoxy-D-gluconate. D-Mannonate <=> 2-Dehydro-3-deoxy-D-gluconate + H2O (R05606, EC 4.2.1.8). Catalysed by mannonate dehydratase: rspA (K08M4_30640).
  1-Hydroxymethylnaphthalene <=> 1-Naphthaldehyde. 1-Hydroxymethylnaphthalene + NAD+ <=> 1-Naphthaldehyde + NADH + H+ (R06917, EC 1.1.1.1). Catalysed by S-(hydroxymethyl)glutathione dehydrogenase / alcohol dehydrogenase: frmA; acetaldehyde dehydrogenase / alcohol dehydrogenase: adhE; alcohol dehydrogenase: adhB.
  (2-Naphthyl)methanol <=> 2-Naphthaldehyde. (2-Naphthyl)methanol + NAD+ <=> 2-Naphthaldehyde + NADH + H+ (R06927, EC 1.1.1.1). Catalysed by S-(hydroxymethyl)glutathione dehydrogenase / alcohol dehydrogenase: frmA; acetaldehyde dehydrogenase / alcohol dehydrogenase: adhE; alcohol dehydrogenase: adhB.
  Trinitrotoluene <=> 4-Hydroxylamino-2,6-dinitrotoluene. Trinitrotoluene + 2 NADPH + 2 H+ <=> 4-Hydroxylamino-2,6-dinitrotoluene + 2 NADP+ + H2O (R08014, EC 1.-.-.-). Catalysed by N-ethylmaleimide reductase: nemA_1 (K08M4_19980), nemA_2 (K08M4_43250).
  Trinitrotoluene <=> 4-Hydroxylamino-2,6-dinitrotoluene. Trinitrotoluene + 2 NADH + 2 H+ <=> 4-Hydroxylamino-2,6-dinitrotoluene + 2 NAD+ + H2O (R08017, EC 1.-.-.-). Catalysed by N-ethylmaleimide reductase: nemA_1, nemA_2.
  Trinitrotoluene <=> 2-Hydroxylamino-4,6-dinitrotoluene. Trinitrotoluene + 2 NADH + 2 H+ <=> 2-Hydroxylamino-4,6-dinitrotoluene + 2 NAD+ + H2O (R08042, EC 1.-.-.-). Catalysed by N-ethylmaleimide reductase: nemA_1, nemA_2.
  3,24-Dioxocholest-4-en-26-oyl-CoA <=> 3-Oxochol-4-en-24-oyl-CoA. 3,24-Dioxocholest-4-en-26-oyl-CoA + CoA <=> 3-Oxochol-4-en-24-oyl-CoA + Propanoyl-CoA (R13467, EC 2.3.1.16). Catalysed by acetyl-CoA acyltransferase: fadA, fadI.
  3,22-Dioxochol-4-en-24-oyl-CoA <=> 3-Oxopregnene-20-carboxyl-CoA. 3,22-Dioxochol-4-en-24-oyl-CoA + CoA <=> 3-Oxopregnene-20-carboxyl-CoA + Acetyl-CoA (R13471, EC 2.3.1.16). Catalysed by acetyl-CoA acyltransferase: fadA, fadI.
  3-[(3aS,4S,5R,7aS)-5-Hydroxy-7a-methyl-1-oxooctahydro-1H-inden-4-yl]-3-oxopropanoyl-CoA <=> (3aS,4S,5R,7aS)-5-Hydroxy-7a-methyl-1-oxooctahydro-1H-indene-4-carboxyl-CoA + Acetyl-CoA. 3-[(3aS,4S,5R,7aS)-5-Hydroxy-7a-methyl-1-oxooctahydro-1H-inden-4-yl]-3-oxopropanoyl-CoA + CoA <=> (3aS,4S,5R,7aS)-5-Hydroxy-7a-methyl-1-oxooctahydro-1H-indene-4-carboxyl-CoA + Acetyl-CoA (R13479, EC 2.3.1.16). Catalysed by acetyl-CoA acyltransferase: fadA, fadI.
  9-Carboxy-6-methyl-3,7-dioxononanoyl-CoA <=> 7-Carboxy-4-methyl-5-oxoheptanoyl-CoA. 9-Carboxy-6-methyl-3,7-dioxononanoyl-CoA + CoA <=> 7-Carboxy-4-methyl-5-oxoheptanoyl-CoA + Acetyl-CoA (R13483, EC 2.3.1.16). Catalysed by acetyl-CoA acyltransferase: fadA, fadI.

Other genes on the map
  torC (K08M4_18830): Cytochrome c-type protein TorC [K03532]
  torD (K08M4_10890): Chaperone protein TorD [K03533]
  fdx (K08M4_23810): 2Fe-2S ferredoxin [K04755]
  K08M4_12380: Cupin domain protein [K26933; EC 4.2.99.25]

Modules complete in this genome
  Ectoine biosynthesis, aspartate => ectoine (M00033)
  Pentose phosphate pathway (Pentose phosphate cycle) (M00004)
  Pentose phosphate pathway, oxidative phase, glucose-6P => ribulose-5P (M00006)
  Pentose phosphate pathway, non-oxidative phase, fructose-6P => ribose-5P (M00007)
  Assimilatory sulfate reduction, sulfate => H2S (M00176)
  Ascorbate degradation, ascorbate => D-xylulose-5P (M00550)
  Dissimilatory nitrate reduction, nitrate => ammonia (M00530)
  Phosphate acetyltransferase-acetate kinase pathway, acetyl-CoA => acetate (M00579)
  CAM (Crassulacean acid metabolism), dark (M00168)
  Methylcitrate cycle (M00982)

Related pathways
  Glycolysis / Gluconeogenesis; Citrate cycle (TCA cycle); Pentose phosphate pathway; Fructose and mannose metabolism; Ascorbate and aldarate metabolism; Purine metabolism; Glycine, serine and threonine metabolism; Lysine biosynthesis; Lysine degradation; Tyrosine metabolism; Phenylalanine metabolism; Benzoate degradation; Phosphonate and phosphinate metabolism; Inositol phosphate metabolism; Pyruvate metabolism; Chloroalkane and chloroalkene degradation; Naphthalene degradation; Aminobenzoate degradation; Glyoxylate and dicarboxylate metabolism; Nitrotoluene degradation; Styrene degradation; Methane metabolism; Carbon fixation by Calvin cycle; Other carbon fixation pathways; Vitamin B6 metabolism; Nicotinate and nicotinamide metabolism; Pinene, camphor and geraniol degradation; Nitrogen metabolism; Sulfur metabolism; Caprolactam degradation
